One subsystem of iIS312 (BioModels MODEL2408050002), a genome-scale metabolic model of an unnamed organism: 1 reaction and 1 gene.
The model assigns no subsystems; reactions are grouped by the KEGG pathway of their KEGG reaction, so a group may be only a fragment of its pathway.

1. Acetyl Coa carboxylase  mitochondrial, EC 6.4.1.2
   Acetyl-CoA + ATP C10H12N5O13P3 + Bicarbonate <=> ADP C10H12N5O10P2 + H+ + Malonyl CoA + Phosphate  (mitochondria)
   Genes: TCDM_08578
   Rhea 11308, 11311; KEGG R00742; MetaNetX MNXR95219

Subsystem: Tetracycline biosynthesis